# Cardiolipin Biosynthesis CL(14:0/18:0/18:1(11Z)/18:1(11Z)) (SMP0008382, PW009240)

Organism: Saccharomyces cerevisiae
Category: Metabolite Pathway / Metabolic

## Summary
The biosynthesis of cardiolipin (CL) begins in the endoplasmic reticulum. Glycerone phosphate interacts with an NADPH resulting in the release of NADP and glycerol 3-phosphate. Glycerol 3-phosphate reacts with glycerol-3-phosphate O-acyltransferase resulting in the release of 1-acyl-sn-glycerol 3-phosphate (lysophosphatidic acid or LysoPA). The resulting compound reacts with an acyl-CoA via lysophosphatidate acyltransferase, resulting in the release of a phosphatidic acid (PA or 1,2-diacyl-sn-glycerol 3-phosphate). Phosphatidic acid is transported to the mitochondrial outer membrane. Once in, it gets transported into the mitochondrial inner membrane. The phosphatidic acid reacts with cytidine triphosphate through a phosphatidate cytidyltransferase resulting in the release of a CDP-diacylglycerol (CDP-DG). The resulting compound reacts with a glycerol 3-phosphate through a CDP-diacylglycerol-glycerol-3-phosphate 3-phosphatidyltransferase resulting in the release of cytidine monophosphate and phosphatidylglycerophosphate (PGP). PGP reacts with phosphatidylglycerophosphatase GEP4 resulting in the release of phosphatidylglycerol (PG). PG reacts with a CDP-DG through a cardiolipin synthase resulting in the release of CL and cytidine monophosphate. Cardiolipin remodelling begins with the removal of an acyl chain to form 1-monolysocardiolipin (1-MLCL) via the lipase Cld1p. This is followed by the enzyme Taz1p transferring an acyl chain from a phospholipid (e.g. phosphatidylcholine) to reform cardiolipin.

## Proteins
Glycerol-3-phosphate O-acyltransferase 2 (GPT2, P36148); Glycerol-3-phosphate O-acyltransferase 1 (SCT1, P32784); acyl-CoA:lyso-phospholipid acyltransferase (ALE1, Q08548); Probable 1-acyl-sn-glycerol-3-phosphate acyltransferase (SLC1, P33333); Lipase 4 (TGL4, P36165); Lysophosphatidic acid:oleoyl-CoA acyltransferase 1 (LOA1, Q06508); Lipase 5 (TGL5, Q12043); CDP-diacylglycerol--glycerol-3-phosphate 3-phosphatidyltransferase (PGS1, P25578); Phosphatidate cytidylyltransferase, mitochondrial (TAM41, P53230); Phosphatidylglycerophosphatase GEP4, mitochondrial (GEP4, P38812); Protein UPS1, mitochondrial (UPS1, Q05776); Mitochondrial distribution and morphology protein 34 (MDM34, P53083); Phosphatidate cytidylyltransferase (CDS1, P38221); Mitochondrial distribution and morphology protein 35 (MDM35, O60200); Maintenance of mitochondrial morphology protein 1 (MMM1, P41800); Mitochondrial distribution and morphology protein 10 (MDM10, P18409); Mitochondrial distribution and morphology protein 12 (MDM12, Q92328); Cardiolipin synthase (CMP-forming) (CRD1, Q07560); lipase Cldp1 (CENPK1137D_3078, N1P9W4); transacylase Taz1p (CENPK1137D_1833, N1NWI7)

## Metabolites
(2E)-Hexadecenoyl-CoA; 1-MLCL(0:0/16:0/16:0/16:0); 1-palmitoylglycerol 3-phosphate; 2-MLCL(16:0/16:0/16:0/0:0); CDP-DG(14:0/18:0); CDP-DG(18:1(11Z)/18:1(11Z)); CL(14:0/18:0/18:1(11Z)/18:1(11Z)); Coenzyme A; Cytidine monophosphate; Cytidine triphosphate; Glycerol 3-phosphate; Glycerone phosphate; Hydrogen Ion; NADP; NADPH; PA(14:0/18:0); PG(14:0/18:0); PGP(14:0/18:0); Palmityl-CoA; Phosphate; Pyrophosphate; Water

## Reactions and transport
1. Hydrogen Ion + Glycerone phosphate + NADPH => NADP + Glycerol 3-phosphate
2. (2E)-Hexadecenoyl-CoA + Glycerol 3-phosphate => Coenzyme A + 1-palmitoylglycerol 3-phosphate; catalysed by Glycerol-3-phosphate O-acyltransferase (GPT2, SCT1)
3. Palmityl-CoA + 1-palmitoylglycerol 3-phosphate => Coenzyme A + PA(14:0/18:0); catalysed by oleoyl-CoA: lysophosphatidate acyltransferase (LOA1, ALE1, TGL4, SLC1, TGL5)
4. Transport: PA(14:0/18:0) [Mitochondrial Outer Membrane] => PA(14:0/18:0) [Inner Membrane]; transporter: Ups1/Mdm35p heterodimer (UPS1, MDM35)
5. Transport: PA(14:0/18:0) [Endoplasmic Reticulum] => PA(14:0/18:0) [Mitochondrial Outer Membrane]; transporter: ERMES COMPLEX (MMM1, MDM12, MDM10, MDM34)
6. Cytidine triphosphate + Hydrogen Ion + PA(14:0/18:0) => CDP-DG(14:0/18:0) + Pyrophosphate; catalysed by Phosphatidate cytidylyltransferase (CDS1, TAM41); EC 2.7.7.41
7. CDP-DG(14:0/18:0) + Glycerol 3-phosphate => Cytidine monophosphate + Hydrogen Ion + PGP(14:0/18:0); catalysed by CDP-diacylglycerol--glycerol-3-phosphate 3-phosphatidyltransferase (PGS1); EC 2.7.8.5
8. Water + PGP(14:0/18:0) => PG(14:0/18:0) + Phosphate; catalysed by Phosphatidylglycerophosphatase GEP4, mitochondrial (GEP4); EC 3.1.3.27
9. PG(14:0/18:0) + CDP-DG(18:1(11Z)/18:1(11Z)) => Cytidine monophosphate + CL(14:0/18:0/18:1(11Z)/18:1(11Z)) + Hydrogen Ion; catalysed by Cardiolipin synthase (CMP-forming) (CRD1); EC 2.7.8.41
10. CL(14:0/18:0/18:1(11Z)/18:1(11Z)) => CL(14:0/18:0/18:1(11Z)/18:1(11Z)) (the change is not specified)
11. CL(14:0/18:0/18:1(11Z)/18:1(11Z)) => 1-MLCL(0:0/16:0/16:0/16:0); catalysed by lipase Cldp1 (CENPK1137D_3078)
12. 1-MLCL(0:0/16:0/16:0/16:0) => 2-MLCL(16:0/16:0/16:0/0:0)
13. 2-MLCL(16:0/16:0/16:0/0:0) => 2-MLCL(16:0/16:0/16:0/0:0) (the change is not specified)
14. 2-MLCL(16:0/16:0/16:0/0:0) => CL(14:0/18:0/18:1(11Z)/18:1(11Z)); catalysed by transacylase Taz1p (CENPK1137D_1833)

## References
PMID 8196651, PMID 7961476, PMID 15210723, PMID 7476212, PMID 8789261, PMID 9169874, PMID 11544256, PMID 8196765, PMID 24374639, PMID 7608137, PMID 1332308, PMID 8972579, PMID 8203164